Path2Models BMID000000141270: Benzoate degradation
Organism: Caulobacter crescentus (strain NA1000 / CB15N)
24 reactions and 33 genes.
The model assigns no subsystems; reactions are grouped by the KEGG pathway of their KEGG reaction, so a group may be only a fragment of its pathway. Arrows are two-way because the pipeline did not curate directions.

reaction | equation | compartment | EC | gene rule | PMID
Acetyl-CoA:acetyl-CoA C-acetyltransferase | CoA + acetoacetyl-CoA(4-) <-> 2 acetyl-CoA(4-) | intracellular | 2.3.1.16, 2.3.1.9 | CCNA_00075 or CCNA_00266 or CCNA_00544 or CCNA_00820 or CCNA_00938 or CCNA_01499 or CCNA_02045 or CCNA_03209 or CCNA_03575 | -
Succinyl-CoA:acetyl-CoA C-acyltransferase | CoA + 3-oxoadipyl-CoA(5-) <-> acetyl-CoA(4-) + succinyl-CoA(5-) | intracellular | 2.3.1.-, 2.3.1.16, 2.3.1.174 | CCNA_02490 | -
acetaldehyde:NAD+ oxidoreductase (CoA-acetylating) | H(+) + NADH(2-) + acetyl-CoA(4-) <-> CoA + acetaldehyde + NAD(+) | intracellular | 1.2.1.10 | - | -
4-hydroxy-2-oxopentanoate pyruvate-lyase (acetaldehyde-forming) | pyruvate + acetaldehyde <-> 4-hydroxy-2-oxopentanoate | intracellular | 4.1.3.39 | - | -
R02601 | H2O + 2-Hydroxy-2,4-pentadienoate <-> 4-hydroxy-2-oxopentanoate | intracellular | 4.2.1.-, 4.2.1.80 | CCNA_01577 or MetaCyc_CCNA_01577_MONOMER | -
benzene,NADH:oxygene 1,2-oxidoreductase | H(+) + NADH(2-) + benzene + dioxygen <-> cis-1,2-dihydrobenzene-1,2-diol + NAD(+) | intracellular | 1.14.12.3 | CCNA_03640 | -
4-hydroxybenzoate,NADH:oxygen oxidoreductase (3-hydroxylating) | H2O + 3,4-dihydroxybenzoate + NAD(+) <-> H(+) + NADH(2-) + 4-hydroxybenzoate + dioxygen | intracellular | 1.14.13.33 | CCNA_02487 | -
4-hydroxybenzoate,NADPH:oxygen oxidoreductase (3-hydroxylating) | H2O + 3,4-dihydroxybenzoate + NADP(+) <-> H(+) + 4-hydroxybenzoate + dioxygen + NADPH | intracellular | 1.14.13.2, 1.14.13.33 | CCNA_02487 or MetaCyc_CCNA_02487_MONOMER | -
Protocatechuate:oxygen 3,4-oxidoreductase (decyclizing) | 2 H(+) + 3-carboxy-cis,cis-muconate(3-) <-> 3,4-dihydroxybenzoate + dioxygen | intracellular | 1.13.11.3 | CCNA_02491 or CCNA_02492 or MetaCyc_CCNA_02491_MONOMER or MetaCyc_CCNA_02492_MONOMER | -
3-hydroxybenzoate,NADPH:oxygen oxidoreductase (4-hydroxylating) | H2O + 3,4-dihydroxybenzoate + NADP(+) <-> H(+) + dioxygen + NADPH + 3-hydroxybenzoate | intracellular | 1.14.13.12, 1.14.13.23 | - | -
3-hydroxybenzoate,NADH:oxygen oxidoreductase (6-hydroxylating) | H2O + NAD(+) + 2,5-dihydroxybenzoate <-> H(+) + NADH(2-) + dioxygen + 3-hydroxybenzoate | intracellular | 1.14.13.24 | - | -
2-Hydroxymuconate semialdehyde:NAD+ 6-oxidoreductase | 2-Hydroxymuconate semialdehyde + H2O + NAD(+) <-> H(+) + NADH(2-) + (3E)-2-oxohex-3-enedioate | intracellular | 1.2.1.-, 1.2.1.32, 1.2.1.85 | MetaCyc_CCNA_03243_MONOMER | -
R03966 | (3E)-2-oxohex-3-enedioate <-> (3E)-2-oxohex-3-enedioate | intracellular | 5.3.2.-, 5.3.2.6 | CCNA_03070 or MetaCyc_CCNA_03070_MONOMER | -
4-Oxalocrotonate carboxy-lyase | H(+) + (3E)-2-oxohex-3-enedioate <-> CO(2) + 2-Hydroxy-2,4-pentadienoate | intracellular | 4.1.1.77 | - | -
4-Carboxymuconolactone carboxy-lyase | H(+) + 2-(carboxylatomethyl)-5-oxo-2,5-dihydro-2-furoate(2-) <-> CO(2) + 5-oxo-4,5-dihydro-2-furylacetate | intracellular | 4.1.1.44 | CCNA_02494 or MetaCyc_CCNA_02494_MONOMER | -
4-carboxymethylbut-3-en-4-olide enol-lactonohydrolase | H2O + 5-oxo-4,5-dihydro-2-furylacetate <-> H(+) + 3-oxoadipate | intracellular | 3.1.1.24 | CCNA_02494 or MetaCyc_CCNA_02494_MONOMER | -
3-oxoadipate:NADP+ oxidoreductase | H(+) + maleylacetate + NADPH <-> NADP(+) + 3-oxoadipate | intracellular | 1.3.1.32 | - | -
(S)-3-Hydroxybutanoyl-CoA:NADP+ oxidoreductase | H(+) + acetoacetyl-CoA(4-) + NADPH <-> (S)-3-hydroxybutanoyl-CoA(4-) + NADP(+) | intracellular | 1.1.1.157, 1.1.1.35 | CCNA_00752 or CCNA_00074 or fadJ | -
(S)-3-Hydroxybutanoyl-CoA hydro-lyase | H2O + crotonoyl-CoA(4-) <-> (S)-3-hydroxybutanoyl-CoA(4-) | intracellular | 4.2.1.-, 4.2.1.116, 4.2.1.17, 4.2.1.55 | CCNA_00074 or CCNA_00358 or CCNA_01414 or CCNA_01794 or CCNA_01891 | -
Glutaconyl-1-CoA carboxy-lyase | H(+) + trans-glutaconyl-CoA <-> CO(2) + crotonoyl-CoA(4-) | intracellular | 1.3.8.6, 4.1.1.70 | - | -
2-aminobenzenesulfonate, NADH:oxygen oxidoreductase (2,3-hydroxylating, ammonia-forming) | 2 H(+) + NADH(2-) + 2-aminobenzenesulfonate + dioxygen <-> NH4(+) + 2,3-dihydroxybenzenesulfonate + NAD(+) | intracellular | 1.14.12.14 | - | -
Catechol:oxygen 2,3-oxidoreductase (decyclizing) | H(+) + 2-Hydroxymuconate semialdehyde <-> H(+) + catechol + dioxygen | intracellular | 1.13.11.2 | - | -
2-Carboxy-2,5-dihydro-5-oxofuran-2-acetate lyase (decyclizing) | H(+) + 3-carboxy-cis,cis-muconate(3-) <-> 2-(carboxylatomethyl)-5-oxo-2,5-dihydro-2-furoate(2-) | intracellular | 5.5.1.2 | CCNA_02493 or MetaCyc_CCNA_02493_MONOMER | -
2-pyrone-4,6-dicarboxylate lactonohydrolase | H(+) + (1E)-4-oxobut-1-ene-1,2,4-tricarboxylate <-> 2-oxo-2H-pyran-4,6-dicarboxylate + H2O | intracellular | 3.1.1.57 | - | -